One subsystem of iAF1260 (Alef125/Biology), a genome-scale metabolic model of an organism or community that the file does not name: 134 reactions.
The model file names no subsystems; reactions are grouped by the subsystem or pathway that their identifiers have in BiGG, VMH, KEGG or MetaCyc, so a group may be only a fragment of its pathway.

reaction | equation | compartment | EC | gene rule | PMID
3-oxoacyl-[acyl-carrier-protein] reductase (n-C4:0) | Acetoacetyl-ACP + H+ + NADPH ⇌ (3R)-3-Hydroxyacyl-[acyl-carrier protein] + NADP+ | cytosol | 1.1.1.100 | - | -
3-hydroxyacyl-[acyl-carrier-protein] dehydratase (n-C4:0) | (3R)-3-Hydroxyacyl-[acyl-carrier protein] → But-2-enoyl-[acyl-carrier protein] + H2O | cytosol | 4.2.1.58 | - | -
Enoyl-[acyl-carrier-protein] reductase (NADH) (n-C4:0) | But-2-enoyl-[acyl-carrier protein] + H+ + NADH → Butyryl-ACP (n-C4:0ACP) + NAD+ | cytosol | 2.3.1.- | - | -
3-oxoacyl-[acyl-carrier-protein] synthase (n-C6:0) | Butyryl-ACP (n-C4:0ACP) + H+ + Malonyl-[acyl-carrier protein] → 3-Oxohexanoyl-[acyl-carrier protein] + ACP + CO2 | cytosol | 2.3.1.86 | - | -
3-oxoacyl-[acyl-carrier-protein] reductase (n-C6:0) | 3-Oxohexanoyl-[acyl-carrier protein] + H+ + NADPH ⇌ (R)-3-Hydroxyhexanoyl-[acyl-carrier protein] + NADP+ | cytosol | 1.1.1.100, 2.3.1.-, 2.3.1.85 | - | -
3-hydroxyacyl-[acyl-carrier-protein] dehydratase (n-C6:0) | (R)-3-Hydroxyhexanoyl-[acyl-carrier protein] → Trans-Hex-2-enoyl-[acyl-carrier protein] + H2O | cytosol | 2.3.1.-, 2.3.1.85, 2.3.1.86 | - | -
Enoyl-[acyl-carrier-protein] reductase (NADH) (n-C6:0) | H+ + NADH + Trans-Hex-2-enoyl-[acyl-carrier protein] → Hexanoyl-ACP (n-C6:0ACP) + NAD+ | cytosol | 2.3.1.- | - | -
3-oxoacyl-[acyl-carrier-protein] synthase (n-C8:0) | Hexanoyl-ACP (n-C6:0ACP) + H+ + Malonyl-[acyl-carrier protein] → 3-Oxooctanoyl-[acyl-carrier protein] + ACP + CO2 | cytosol | 2.3.1.86 | - | -
3-oxoacyl-[acyl-carrier-protein] reductase (n-C8:0) | 3-Oxooctanoyl-[acyl-carrier protein] + H+ + NADPH ⇌ (R)-3-Hydroxyoctanoyl-[acyl-carrier protein] + NADP+ | cytosol | 1.1.1.100, 2.3.1.-, 2.3.1.85 | - | -
3-hydroxyacyl-[acyl-carrier-protein] dehydratase (n-C8:0) | (R)-3-Hydroxyoctanoyl-[acyl-carrier protein] → Trans-Oct-2-enoyl-[acyl-carrier protein] + H2O | cytosol | 2.3.1.-, 2.3.1.85, 2.3.1.86 | - | -
Enoyl-[acyl-carrier-protein] reductase (NADH) (n-C8:0) | H+ + NADH + Trans-Oct-2-enoyl-[acyl-carrier protein] → NAD+ + Octanoyl-ACP (n-C8:0ACP) | cytosol | 2.3.1.- | - | -
3-oxoacyl-[acyl-carrier-protein] synthase (n-C10:0) | Malonyl-[acyl-carrier protein] + Octanoyl-ACP (n-C8:0ACP) + H+ → ACP + CO2 + 3-Oxodecanoyl-[acyl-carrier protein] | cytosol | 2.3.1.86 | - | -
3-oxoacyl-[acyl-carrier-protein] reductase (n-C10:0) | 3-Oxodecanoyl-[acyl-carrier protein] + H+ + NADPH ⇌ (R)-3-Hydroxydecanoyl-[acyl-carrier protein] + NADP+ | cytosol | 1.1.1.100, 2.3.1.-, 2.3.1.85 | - | -
3-hydroxyacyl-[acyl-carrier-protein] dehydratase (n-C10:0) | (R)-3-Hydroxydecanoyl-[acyl-carrier protein] → Trans-Dec-2-enoyl-[acyl-carrier protein] + H2O | cytosol | 2.3.1.-, 2.3.1.85, 2.3.1.86 | - | -
Enoyl-[acyl-carrier-protein] reductase (NADH) (n-C10:0) | H+ + NADH + Trans-Dec-2-enoyl-[acyl-carrier protein] → Decanoyl-ACP (n-C10:0ACP) + NAD+ | cytosol | 2.3.1.- | - | -
3-oxoacyl-[acyl-carrier-protein] synthase (n-C12:0) | Decanoyl-ACP (n-C10:0ACP) + H+ + Malonyl-[acyl-carrier protein] → 3-Oxododecanoyl-[acyl-carrier protein] + ACP + CO2 | cytosol | 2.3.1.86 | - | -
3-oxoacyl-[acyl-carrier-protein] reductase (n-C12:0) | 3-Oxododecanoyl-[acyl-carrier protein] + H+ + NADPH ⇌ (R)-3-Hydroxydodecanoyl-[acyl-carrier protein] + NADP+ | cytosol | 1.1.1.100, 2.3.1.-, 2.3.1.85 | - | -
3-hydroxyacyl-[acyl-carrier-protein] dehydratase (n-C12:0) | (R)-3-Hydroxydodecanoyl-[acyl-carrier protein] → Trans-Dodec-2-enoyl-[acyl-carrier protein] + H2O | cytosol | 2.3.1.-, 2.3.1.85, 2.3.1.86 | - | -
Enoyl-[acyl-carrier-protein] reductase (NADH) (n-C12:0) | H+ + NADH + Trans-Dodec-2-enoyl-[acyl-carrier protein] → Dodecanoyl-ACP (n-C12:0ACP) + NAD+ | cytosol | 2.3.1.- | - | -
3-oxoacyl-[acyl-carrier-protein] synthase (n-C14:0) | Dodecanoyl-ACP (n-C12:0ACP) + H+ + Malonyl-[acyl-carrier protein] → 3-Oxotetradecanoyl-[acyl-carrier protein] + ACP + CO2 | cytosol | 2.3.1.86 | - | -
3-oxoacyl-[acyl-carrier-protein] reductase (n-C14:0) | 3-Oxotetradecanoyl-[acyl-carrier protein] + H+ + NADPH ⇌ (R)-3-Hydroxytetradecanoyl-[acyl-carrier protein] + NADP+ | cytosol | 1.1.1.100, 2.3.1.-, 2.3.1.85 | - | -
3-hydroxyacyl-[acyl-carrier-protein] dehydratase (n-C14:0) | (R)-3-Hydroxytetradecanoyl-[acyl-carrier protein] → Trans-Tetradec-2-enoyl-[acyl-carrier protein] + H2O | cytosol | 2.3.1.-, 2.3.1.85, 2.3.1.86 | - | -
Enoyl-[acyl-carrier-protein] reductase (NADH) (n-C14:0) | H+ + NADH + Trans-Tetradec-2-enoyl-[acyl-carrier protein] → Myristoyl-ACP (n-C14:0ACP) + NAD+ | cytosol | 2.3.1.- | - | -
3-oxoacyl-[acyl-carrier-protein] synthase (n-C16:0) | Myristoyl-ACP (n-C14:0ACP) + H+ + Malonyl-[acyl-carrier protein] → 3-Oxohexadecanoyl-[acyl-carrier protein] + ACP + CO2 | cytosol | 2.3.1.86 | - | -
3-oxoacyl-[acyl-carrier-protein] reductase (n-C16:0) | 3-Oxohexadecanoyl-[acyl-carrier protein] + H+ + NADPH ⇌ R-3-hydroxypalmitoyl-[acyl-carrier protein] + NADP+ | cytosol | 1.1.1.100, 2.3.1.-, 2.3.1.85 | - | -
3-hydroxyacyl-[acyl-carrier-protein] dehydratase (n-C16:0) | R-3-hydroxypalmitoyl-[acyl-carrier protein] → Trans-Hexadec-2-enoyl-[acyl-carrier protein] + H2O | cytosol | 2.3.1.-, 2.3.1.85, 2.3.1.86 | - | -
Enoyl-[acyl-carrier-protein] reductase (NADH) (n-C16:0) | H+ + NADH + Trans-Hexadec-2-enoyl-[acyl-carrier protein] → NAD+ + Palmitoyl-ACP (n-C16:0ACP) | cytosol | 1.3.1.9 | - | -
3-oxoacyl-[acyl-carrier-protein] synthase (n-C18:0) | Palmitoyl-ACP (n-C16:0ACP) + H+ + Malonyl-[acyl-carrier protein] → 3-Oxooctadecanoyl-[acyl-carrier protein] + ACP + CO2 | cytosol | 2.3.1.41 | - | -
3-oxoacyl-[acyl-carrier-protein] reductase (n-C18:0) | 3-Oxooctadecanoyl-[acyl-carrier protein] + H+ + NADPH ⇌ (R)-3-Hydroxyoctadecanoyl-[acyl-carrier protein] + NADP+ | cytosol | 1.1.1.100 | - | -
3-hydroxyacyl-[acyl-carrier-protein] dehydratase (n-C18:0) | (R)-3-Hydroxyoctadecanoyl-[acyl-carrier protein] → Trans-octadec-2-enoyl-[acyl-carrier protein] + H2O | cytosol | 2.3.1.-, 4.2.1.-, 4.2.1.61 | - | -
Enoyl-[acyl-carrier-protein] reductase (NADH) (n-C18:0) | H+ + NADH + Trans-octadec-2-enoyl-[acyl-carrier protein] → NAD+ + Octadecanoyl-ACP (n-C18:0ACP) | cytosol | 1.3.1.9 | - | -
Enoyl-[acyl-carrier-protein] reductase (NADPH) (n-C18:0) | H+ + NADPH + Trans-octadec-2-enoyl-[acyl-carrier protein] → NADP+ + Octadecanoyl-ACP (n-C18:0ACP) | cytosol | 1.3.1.10 | - | -
Acyl-[acyl-carrier-protein] synthetase (n-C14:0) | ACP + ATP C10H12N5O13P3 + Tetradecanoate (n-C14:0) → AMP C10H12N5O7P + Myristoyl-ACP (n-C14:0ACP) + Diphosphate | cytosol | 6.2.1.20 | - | -
Fatty-acyl-ACP hydrolase | H2O + Myristoyl-ACP (n-C14:0ACP) → ACP + H+ + Tetradecanoate (n-C14:0) | cytosol | 3.1.2.14 | - | -
Acyl-[acyl-carrier-protein] synthetase  (n-C14:1) | ACP + ATP C10H12N5O13P3 + Tetradecenoate (n-C14:1) → AMP C10H12N5O7P + Diphosphate + Cis-tetradec-7-enoyl-[acyl-carrier protein] (n-C14:1) | cytosol | 6.2.1.20 | - | -
3-oxoacyl-[acyl-carrier-protein] synthase (n-C16:1) | Cis-tetradec-7-enoyl-[acyl-carrier protein] (n-C14:1) + H+ + Malonyl-[acyl-carrier protein] → 3-oxo-cis-palm-9-eoyl-[acyl-carrier protein] + ACP + CO2 | cytosol | 2.3.1.41 | - | -
3-oxoacyl-[acyl-carrier-protein] reductase (n-C16:1) | 3-oxo-cis-palm-9-eoyl-[acyl-carrier protein] + H+ + NADPH → (R)-3-hydroxy-cis-palm-9-eoyl-[acyl-carrier protein] + NADP+ | cytosol | 1.1.1.100 | - | -
3-hydroxyacyl-[acyl-carrier-protein] dehydratase (n-C16:1) | (R)-3-hydroxy-cis-palm-9-eoyl-[acyl-carrier protein] → Trans-3-cis-9-palmitoleoyl-[acyl-carrier protein] + H2O | cytosol | 4.2.1.61 | - | -
Enoyl-[acyl-carrier-protein] reductase (NADH) (n-C16:1) | H+ + NADH + Trans-3-cis-9-palmitoleoyl-[acyl-carrier protein] → Cis-hexadec-9-enoyl-[acyl-carrier protein] (n-C16:1) + NAD+ | cytosol | 1.3.1.9 | - | -
3-oxoacyl-[acyl-carrier-protein] synthase (n-C18:1) | Cis-hexadec-9-enoyl-[acyl-carrier protein] (n-C16:1) + H+ + Malonyl-[acyl-carrier protein] → 3-oxo-cis-vacc-11-enoyl-[acyl-carrier protein] + ACP + CO2 | cytosol | 2.3.1.179 | - | -
3-oxoacyl-[acyl-carrier-protein] reductase (n-C18:1) | 3-oxo-cis-vacc-11-enoyl-[acyl-carrier protein] + H+ + NADPH → (R)-3-hydroxy-cis-vacc-11-enoyl-[acyl-carrier protein] + NADP+ | cytosol | 1.1.1.100 | - | -
3-hydroxyacyl-[acyl-carrier-protein] dehydratase (n-C18:1) | (R)-3-hydroxy-cis-vacc-11-enoyl-[acyl-carrier protein] → Trans-3-cis-11-vacceoyl-[acyl-carrier protein] + H2O | cytosol | 4.2.1.61 | - | -
Enoyl-[acyl-carrier-protein] reductase (NADH) (n-C18:1) | H+ + NADH + Trans-3-cis-11-vacceoyl-[acyl-carrier protein] → NAD+ + Cis-octadec-11-enoyl-[acyl-carrier protein] (n-C18:1) | cytosol | 1.3.1.9 | - | -
Enoyl-[acyl-carrier-protein] reductase (NADPH) (n-C18:1) | H+ + NADPH + Trans-3-cis-11-vacceoyl-[acyl-carrier protein] → NADP+ + Cis-octadec-11-enoyl-[acyl-carrier protein] (n-C18:1) | cytosol | 1.3.1.10 | - | -
Acyl-[acyl-carrier-protein] synthetase  (n-C16:0) | ACP + ATP C10H12N5O13P3 + Hexadecanoate (n-C16:0) → AMP C10H12N5O7P + Palmitoyl-ACP (n-C16:0ACP) + Diphosphate | cytosol | 6.2.1.20 | - | -
Fatty-acyl-ACP hydrolase | H2O + Palmitoyl-ACP (n-C16:0ACP) → ACP + H+ + Hexadecanoate (n-C16:0) | cytosol | 3.1.2.14 | - | -
Acyl-[acyl-carrier-protein] synthetase  (n-C16:1) | ACP + ATP C10H12N5O13P3 + Hexadecenoate (n-C16:1) → AMP C10H12N5O7P + Cis-hexadec-9-enoyl-[acyl-carrier protein] (n-C16:1) + Diphosphate | cytosol | - | - | -
Fatty-acyl-ACP hydrolase | H2O + Cis-hexadec-9-enoyl-[acyl-carrier protein] (n-C16:1) → ACP + H+ + Hexadecenoate (n-C16:1) | cytosol | 3.1.2.14 | - | -
Acyl-[acyl-carrier-protein] synthetase  (n-C18:1) | ACP + ATP C10H12N5O13P3 + Octadecenoate (n-C18:1) → Cis-octadec-11-enoyl-[acyl-carrier protein] (n-C18:1) + AMP C10H12N5O7P + Diphosphate | cytosol | - | - | -
Acyl-[acyl-carrier-protein] synthetase  (n-C18:0) | ACP + ATP C10H12N5O13P3 + Octadecanoate (n-C18:0) → Octadecanoyl-ACP (n-C18:0ACP) + AMP C10H12N5O7P + Diphosphate | cytosol | 6.2.1.20 | - | -
Acyl-[acyl-carrier-protein] synthetase  (n-C12:0) | ACP + ATP C10H12N5O13P3 + Dodecanoate (n-C12:0) → AMP C10H12N5O7P + Dodecanoyl-ACP (n-C12:0ACP) + Diphosphate | cytosol | 6.2.1. | - | -
Fatty-acyl-ACP hydrolase | Dodecanoyl-ACP (n-C12:0ACP) + H2O → ACP + Dodecanoate (n-C12:0) + H+ | cytosol | 3.1.2.21 | - | -
Acyl-[acyl-carrier-protein] synthetase  (n-C10:0) | Decanoate (n-C10:0) + ACP + ATP C10H12N5O13P3 → AMP C10H12N5O7P + Decanoyl-ACP (n-C10:0ACP) + Diphosphate | cytosol | 6.2.1.20 | - | -
Fatty-acyl-ACP hydrolase | Decanoyl-ACP (n-C10:0ACP) + H2O → ACP + Decanoate (n-C10:0) + H+ | cytosol | 3.1.2.21 | - | -
Acyl-[acyl-carrier-protein] synthetase  (n-C8:0) | Octanoate (n-C8:0) + ACP + ATP C10H12N5O13P3 → AMP C10H12N5O7P + Octanoyl-ACP (n-C8:0ACP) + Diphosphate | cytosol | 6.2.1. | - | -
Fatty-acyl-ACP hydrolase | H2O + Octanoyl-ACP (n-C8:0ACP) → ACP + H+ + Octanoate (n-C8:0) | cytosol | 3.1.2.21 | - | -
Enoyl-[acyl-carrier-protein] reductase (NADPH) (n-C16:1) | H+ + NADPH + Trans-3-cis-9-palmitoleoyl-[acyl-carrier protein] → Cis-hexadec-9-enoyl-[acyl-carrier protein] (n-C16:1) + NADP+ | cytosol | 1.3.1.10 | - | -
Fatty-acyl-ACP hydrolase | H2O + Cis-tetradec-7-enoyl-[acyl-carrier protein] (n-C14:1) → ACP + H+ + Tetradecenoate (n-C14:1) | cytosol | 3.1.2.14 | - | -
Enoyl-[acyl-carrier-protein] reductase (NADPH) (n-C16:0) | H+ + NADPH + Trans-Hexadec-2-enoyl-[acyl-carrier protein] → NADP+ + Palmitoyl-ACP (n-C16:0ACP) | cytosol | 1.3.1.10 | - | -
Enoyl-[acyl-carrier-protein] reductase (NADPH) (n-C14:0) | H+ + NADPH + Trans-Tetradec-2-enoyl-[acyl-carrier protein] → Myristoyl-ACP (n-C14:0ACP) + NADP+ | cytosol | 2.3.1.86 | - | -
Enoyl-[acyl-carrier-protein] reductase (NADPH) (n-C12:0) | H+ + NADPH + Trans-Dodec-2-enoyl-[acyl-carrier protein] → Dodecanoyl-ACP (n-C12:0ACP) + NADP+ | cytosol | 2.3.1.86 | - | -
Enoyl-[acyl-carrier-protein] reductase (NADPH) (n-C10:0) | H+ + NADPH + Trans-Dec-2-enoyl-[acyl-carrier protein] → Decanoyl-ACP (n-C10:0ACP) + NADP+ | cytosol | 2.3.1.86 | - | -
Trans-2-decenoyl-ACP isomerase | Trans-Dec-2-enoyl-[acyl-carrier protein] ⇌ Cis-dec-3-enoyl-[acyl-carrier protein] (n-C10:1) | cytosol | - | - | -
3-oxoacyl-[acyl-carrier-protein] synthase (n-C12:1) | Cis-dec-3-enoyl-[acyl-carrier protein] (n-C10:1) + H+ + Malonyl-[acyl-carrier protein] → 3-oxo-cis-dodec-5-enoyl-[acyl-carrier protein] + ACP + CO2 | cytosol | 2.3.1.41 | - | -
3-oxoacyl-[acyl-carrier-protein] reductase (n-C12:1) | 3-oxo-cis-dodec-5-enoyl-[acyl-carrier protein] + H+ + NADPH → (R)-3-hydroxy-cis-dodec-5-enoyl-[acyl-carrier protein] + NADP+ | cytosol | 1.1.1.100 | - | -
3-hydroxyacyl-[acyl-carrier-protein] dehydratase (n-C12:1) | (R)-3-hydroxy-cis-dodec-5-enoyl-[acyl-carrier protein] → Trans-3-cis-5-dodecenoyl-[acyl-carrier protein] + H2O | cytosol | 4.2.1.61 | - | -
Enoyl-[acyl-carrier-protein] reductase (NADH) (n-C12:1) | H+ + NADH + Trans-3-cis-5-dodecenoyl-[acyl-carrier protein] → Cis-dodec-5-enoyl-[acyl-carrier protein] (n-C12:1) + NAD+ | cytosol | 1.3.1.9 | - | -
3-oxoacyl-[acyl-carrier-protein] synthase (n-C14:1) | Cis-dodec-5-enoyl-[acyl-carrier protein] (n-C12:1) + H+ + Malonyl-[acyl-carrier protein] → 3-oxo-cis-myristol-7-eoyl-[acyl-carrier protein] + ACP + CO2 | cytosol | 2.3.1.41 | - | -
3-oxoacyl-[acyl-carrier-protein] reductase (n-C14:1) | 3-oxo-cis-myristol-7-eoyl-[acyl-carrier protein] + H+ + NADPH → (R)-3-hydroxy-cis-myristol-7-eoyl-[acyl-carrier protein] + NADP+ | cytosol | 1.1.1.100 | - | -
3-hydroxyacyl-[acyl-carrier-protein] dehydratase (n-C14:1) | (R)-3-hydroxy-cis-myristol-7-eoyl-[acyl-carrier protein] → Trans-3-cis-7-myristoleoyl-[acyl-carrier protein] + H2O | cytosol | 4.2.1.61 | - | -
Enoyl-[acyl-carrier-protein] reductase (NADH) (n-C14:1) | H+ + NADH + Trans-3-cis-7-myristoleoyl-[acyl-carrier protein] → NAD+ + Cis-tetradec-7-enoyl-[acyl-carrier protein] (n-C14:1) | cytosol | 1.3.1.9 | - | -
Enoyl-[acyl-carrier-protein] reductase (NADPH) (n-C14:1) | H+ + NADPH + Trans-3-cis-7-myristoleoyl-[acyl-carrier protein] → NADP+ + Cis-tetradec-7-enoyl-[acyl-carrier protein] (n-C14:1) | cytosol | 1.3.1.10 | - | -
Enoyl-[acyl-carrier-protein] reductase (NADPH) (n-C12:1) | H+ + NADPH + Trans-3-cis-5-dodecenoyl-[acyl-carrier protein] → Cis-dodec-5-enoyl-[acyl-carrier protein] (n-C12:1) + NADP+ | cytosol | 1.3.1.10 | - | -
Enoyl-[acyl-carrier-protein] reductase (NADPH) (n-C8:0) | H+ + NADPH + Trans-Oct-2-enoyl-[acyl-carrier protein] → NADP+ + Octanoyl-ACP (n-C8:0ACP) | cytosol | 2.3.1.86 | - | -
Enoyl-[acyl-carrier-protein] reductase (NADPH) (n-C6:0) | H+ + NADPH + Trans-Hex-2-enoyl-[acyl-carrier protein] → Hexanoyl-ACP (n-C6:0ACP) + NADP+ | cytosol | 2.3.1.86 | - | -
Enoyl-[acyl-carrier-protein] reductase (NADPH) (n-C4:0) | But-2-enoyl-[acyl-carrier protein] + H+ + NADPH → Butyryl-ACP (n-C4:0ACP) + NADP+ | cytosol | 2.3.1.86 | - | -
D-alanine-D-alanine ligase (reversible) | 2 ala-D + ATP C10H12N5O13P3 ⇌ ADP C10H12N5O10P2 + D-Alanyl-D-alanine + H+ + Phosphate | cytosol | 6.3.2.4 | - | -
UDP-N-acetylmuramoyl-L-alanyl-D-glutamyl-meso-2,6-diaminopimeloyl-D-alanyl-D-alanine synthetase | D-Alanyl-D-alanine + ATP C10H12N5O13P3 + UDP-N-acetylmuramoyl-L-alanyl-D-gamma-glutamyl-meso-2,6-diaminopimelate → ADP C10H12N5O10P2 + H+ + Phosphate + UDP-N-acetylmuramoyl-L-alanyl-D-glutamyl-meso-2,6-diaminopimeloyl-D-alanyl-D-alanine | cytosol | 6.3.2.10 | - | -
Phospho-N-acetylmuramoyl-pentapeptide-transferase (meso-2,6-diaminopimelate) | UDP-N-acetylmuramoyl-L-alanyl-D-glutamyl-meso-2,6-diaminopimeloyl-D-alanyl-D-alanine + Undecaprenyl phosphate → Undecaprenyl-diphospho-N-acetylmuramoyl-L-alanyl-D-glutamyl-meso-2,6-diaminopimeloyl-D-alanyl-D-alanine + UMP C9H11N2O9P | cytosol | 2.7.8.13 | - | -
UDP-N-acetylglucosamine-N-acetylmuramyl-(pentapeptide)pyrophosphoryl-undecaprenol N-acetylglucosamine transferase | UDP-N-acetyl-D-glucosamine + Undecaprenyl-diphospho-N-acetylmuramoyl-L-alanyl-D-glutamyl-meso-2,6-diaminopimeloyl-D-alanyl-D-alanine → H+ + Undecaprenyl-diphospho-N-acetylmuramoyl-(N-acetylglucosamine)-L-ala-D-glu-meso-2,6-diaminopimeloyl-D-ala-D-ala + UDP C9H11N2O12P2 | cytosol | 2.4.1.227 | - | -
Ethanolamine ammonia-lyase | Ethanolamine → Acetaldehyde + Ammonium | cytosol | 4.3.1.7 | - | -
Fatty-acid-CoA ligase (decanoate transport via vectoral Co-A coupling) | ATP C10H12N5O13P3 [cytosol] + CoA [cytosol] + Decanoate (n-C10:0) [periplasm] + H+ [periplasm] → AMP C10H12N5O7P [cytosol] + Decanoyl-CoA (n-C10:0CoA) [cytosol] + H+ [cytosol] + Diphosphate [cytosol] | several | - | - | -
Fatty-acid-CoA thioesterase (decanoate) | Decanoyl-CoA (n-C10:0CoA) + H2O → CoA + Decanoate (n-C10:0) + H+ | cytosol | 3.1.2.2 | - | -
Fatty-acid-CoA ligase (dodecanoate transport via vectoral Co-A coupling) | ATP C10H12N5O13P3 [cytosol] + CoA [cytosol] + Dodecanoate (n-C12:0) [periplasm] + H+ [periplasm] → AMP C10H12N5O7P [cytosol] + Dodecanoyl-CoA (n-C12:0CoA) [cytosol] + H+ [cytosol] + Diphosphate [cytosol] | several | - | - | -
Fatty-acid-CoA thioesterase (dodecanoate) | Dodecanoyl-CoA (n-C12:0CoA) + H2O → CoA + Dodecanoate (n-C12:0) + H+ | cytosol | 3.1.2.2 | - | -
Fatty-acid-CoA ligase (tetradecanoate transport via vectoral Co-A coupling) | Tetradecanoate (n-C14:0) [periplasm] + ATP C10H12N5O13P3 [cytosol] + CoA [cytosol] + H+ [periplasm] → AMP C10H12N5O7P [cytosol] + H+ [cytosol] + Diphosphate [cytosol] + Tetradecanoyl-CoA (n-C14:0CoA) [cytosol] | several | - | - | -
Fatty-acid-CoA thioesterase (tetradecanoate) | H2O + Tetradecanoyl-CoA (n-C14:0CoA) → CoA + H+ + Tetradecanoate (n-C14:0) | cytosol | 3.1.2.2 | - | -
Fatty-acid-CoA ligase (tetradecenoate transport via vectoral Co-A coupling) | Tetradecenoate (n-C14:1) [periplasm] + ATP C10H12N5O13P3 [cytosol] + CoA [cytosol] + H+ [periplasm] → AMP C10H12N5O7P [cytosol] + H+ [cytosol] + Diphosphate [cytosol] + Tetradecenoyl-CoA (n-C14:1CoA) [cytosol] | several | - | - | -
Fatty-acid-CoA thioesterase (tetradecenoate) | Tetradecenoyl-CoA (n-C14:1CoA) + H2O → CoA + H+ + Tetradecenoate (n-C14:1) | cytosol | - | - | -
Fatty-acid-CoA ligase (hexadecanoate transport via vectoral Co-A coupling) | Hexadecanoate (n-C16:0) [periplasm] + ATP C10H12N5O13P3 [cytosol] + CoA [cytosol] + H+ [periplasm] → AMP C10H12N5O7P [cytosol] + H+ [cytosol] + Palmitoyl-CoA (n-C16:0CoA) [cytosol] + Diphosphate [cytosol] | several | - | - | -
Fatty-acid-CoA thioesterase (hexadecanoate) | H2O + Palmitoyl-CoA (n-C16:0CoA) → CoA + H+ + Hexadecanoate (n-C16:0) | cytosol | 3.1.2.2, 3.1.2.22 | - | -
Fatty-acid-CoA ligase (hexadecenoate transport via vectoral Co-A coupling) | Hexadecenoate (n-C16:1) [periplasm] + ATP C10H12N5O13P3 [cytosol] + CoA [cytosol] + H+ [periplasm] → AMP C10H12N5O7P [cytosol] + H+ [cytosol] + Hexadecenoyl-CoA (n-C16:1CoA) [cytosol] + Diphosphate [cytosol] | several | - | - | -
Fatty-acid-CoA thioesterase (hexadecenoate) | Hexadecenoyl-CoA (n-C16:1CoA) + H2O → CoA + H+ + Hexadecenoate (n-C16:1) | cytosol | - | - | -
Fatty-acid-CoA ligase (octadecanoate transport via vectoral Co-A coupling) | Octadecanoate (n-C18:0) [periplasm] + ATP C10H12N5O13P3 [cytosol] + CoA [cytosol] + H+ [periplasm] → AMP C10H12N5O7P [cytosol] + H+ [cytosol] + Diphosphate [cytosol] + Stearoyl-CoA (n-C18:0CoA) [cytosol] | several | - | - | -
Fatty-acid-CoA thioesterase (octadecanoate) | H2O + Stearoyl-CoA (n-C18:0CoA) → CoA + H+ + Octadecanoate (n-C18:0) | cytosol | 3.1.2.2 | - | -
Fatty-acid-CoA ligase (octadecenoate transport via vectoral Co-A coupling) | Octadecenoate (n-C18:1) [periplasm] + ATP C10H12N5O13P3 [cytosol] + CoA [cytosol] + H+ [periplasm] → AMP C10H12N5O7P [cytosol] + H+ [cytosol] + Octadecenoyl-CoA (n-C18:1CoA) [cytosol] + Diphosphate [cytosol] | several | - | - | -
Fatty-acid-CoA thioesterase (octadecenoate) | Octadecenoyl-CoA (n-C18:1CoA) + H2O → CoA + H+ + Octadecenoate (n-C18:1) | cytosol | - | - | -
Fatty-acid-CoA ligase (hexanoate transport via vectoral Co-A coupling) | Hexanoate (n-C6:0) [periplasm] + ATP C10H12N5O13P3 [cytosol] + CoA [cytosol] + H+ [periplasm] → AMP C10H12N5O7P [cytosol] + H+ [cytosol] + Hexanoyl-CoA (n-C6:0CoA) [cytosol] + Diphosphate [cytosol] | several | - | - | -
Fatty-acid-CoA thioesterase (hexanoate) | H2O + Hexanoyl-CoA (n-C6:0CoA) → Hexanoate (n-C6:0) + CoA + H+ | cytosol | - | - | -
Fatty-acid-CoA ligase (octanoate transport via vectoral Co-A coupling) | Octanoate (n-C8:0) [periplasm] + ATP C10H12N5O13P3 [cytosol] + CoA [cytosol] + H+ [periplasm] → AMP C10H12N5O7P [cytosol] + H+ [cytosol] + Octanoyl-CoA (n-C8:0CoA) [cytosol] + Diphosphate [cytosol] | several | - | - | -
Fatty-acid-CoA thioesterase (octanoate) | H2O + Octanoyl-CoA (n-C8:0CoA) → CoA + H+ + Octanoate (n-C8:0) | cytosol | - | - | -
Glucosamine-1-phosphate N-acetyltransferase | D-Glucosamine 1-phosphate + Acetyl-CoA → N-Acetyl-D-glucosamine 1-phosphate + CoA + H+ | cytosol | 2.3.1.157, 2.3.1.4 | - | -
UDP-N-acetylglucosamine diphosphorylase | N-Acetyl-D-glucosamine 1-phosphate + H+ + UTP C9H11N2O15P3 → Diphosphate + UDP-N-acetyl-D-glucosamine | cytosol | 2.7.7.23 | - | -
UDP-N-acetylglucosamine:undecaprenylphosphate N-acetylglucosamine -1-phosphate transferase | UDP-N-acetyl-D-glucosamine + Undecaprenyl phosphate → UMP C9H11N2O9P + Undecaprenyl diphospho N-acetyl-glucosamine | cytosol | - | - | -
UDP-N-acetyl-D-mannosaminuronic acid transferase | UDP-N-acetyl-D-mannosaminouronate + Undecaprenyl diphospho N-acetyl-glucosamine → UDP C9H11N2O12P2 + H+ + Undecaprenyl-diphospho-N-acetylglucosamine-N-acetylmannosaminuronate | cytosol | 2.4.1.180 | - | -
DTDP-N-4-acetamido-4,6-dideoxy-D-galactose transferase | DTDP-4-acetamido-4,6-dideoxy-D-galactose + Undecaprenyl-diphospho-N-acetylglucosamine-N-acetylmannosaminuronate → DTDP C10H13N2O11P2 + Undecaprenyl-diphospho N-acetylglucosamine-N-acetylmannosaminuronate-N-acetamido-4,6-dideoxy-D-galactose + H+ | cytosol | 2.4.1.325 | - | -
UDP-N-acetylglucosamine 2-epimerase | UDP-N-acetyl-D-glucosamine ⇌ UDP-N-acetyl-D-mannosamine | cytosol | 5.1.3.14 | - | -
UDP-N-acetyl-D-mannosamine oxidoreductase | UDP-N-acetyl-D-mannosamine + H2O + 2 NAD+ → 3 H+ + 2 NADH + UDP-N-acetyl-D-mannosaminouronate | cytosol | 1.1.1.336 | - | -
UDP-N-acetylglucosamine 1-carboxyvinyltransferase | Phosphoenolpyruvate + UDP-N-acetyl-D-glucosamine → UDP-N-acetyl-3-O-(1-carboxyvinyl)-D-glucosamine + Phosphate | cytosol | 2.5.1.7 | - | -
UDP-N-acetylenolpyruvoylglucosamine reductase | H+ + NADPH + UDP-N-acetyl-3-O-(1-carboxyvinyl)-D-glucosamine → NADP+ + UDP-N-acetylmuramate | cytosol | 1.3.1.98 | - | -
UDP-N-acetylmuramoyl-L-alanine synthetase | UDP-N-acetylmuramate + ala-L + ATP C10H12N5O13P3 → ADP C10H12N5O10P2 + H+ + Phosphate + UDP-N-acetylmuramoyl-L-alanine | cytosol | 6.3.2.8 | - | -
UDP-N-acetylmuramoyl-L-alanyl-D-glutamate synthetase | UDP-N-acetylmuramoyl-L-alanine + ATP C10H12N5O13P3 + glu-D → ADP C10H12N5O10P2 + H+ + Phosphate + UDP-N-acetylmuramoyl-L-alanyl-D-glutamate | cytosol | 6.3.2.9 | - | -
UDP-N-acetylmuramoyl-L-alanyl-D-glutamyl-meso-2,6-diaminopimelate synthetase | UDP-N-acetylmuramoyl-L-alanyl-D-glutamate + Meso-2,6-Diaminoheptanedioate + ATP C10H12N5O13P3 → UDP-N-acetylmuramoyl-L-alanyl-D-gamma-glutamyl-meso-2,6-diaminopimelate + ADP C10H12N5O10P2 + H+ + Phosphate | cytosol | 6.3.2.13 | - | -
Glucose-1-phosphate thymidylyltransferase | DTTP C10H13N2O14P3 + D-Glucose 1-phosphate + H+ → DTDPglucose + Diphosphate | cytosol | 2.7.7.24 | - | -
DTDPglucose 4,6-dehydratase | DTDPglucose → DTDP-4-dehydro-6-deoxy-D-glucose + H2O | cytosol | 4.2.1.46 | - | -
DTDP-4-amino-4,6-dideoxy-D-glucose transaminase | DTDP-4-dehydro-6-deoxy-D-glucose + glu-L → 2-Oxoglutarate + DTDP-4-amino-4,6-dideoxy-D-galactose | cytosol | 2.6.1.59 | - | -
DTDP-4-amino-4,6-dideoxy-D-glucose acetyltransferase | DTDP-4-amino-4,6-dideoxy-D-galactose + Acetyl-CoA → CoA + DTDP-4-acetamido-4,6-dideoxy-D-galactose + H+ | cytosol | 2.3.1.210 | - | -
DTDP-4-dehydrorhamnose 3,5-epimerase | DTDP-4-dehydro-6-deoxy-D-glucose → DTDP-4-dehydro-6-deoxy-L-mannose | cytosol | 5.1.3.13 | - | -
DTDP-4-dehydrorhamnose reductase | DTDP-4-dehydro-6-deoxy-L-mannose + H+ + NADPH → DTDP-L-rhamnose + NADP+ | cytosol | 1.1.1.133 | - | -
UTP-glucose-1-phosphate uridylyltransferase (irreversible) | D-Glucose 1-phosphate + H+ + UTP C9H11N2O15P3 → Diphosphate + UDPglucose | cytosol | 2.7.7.64, 2.7.7.9 | - | -
UDPglucose 6-dehydrogenase | H2O + 2 NAD+ + UDPglucose → UDP-D-glucuronate + 3 H+ + 2 NADH | cytosol | 1.1.1.22 | - | -
Glutamine-fructose-6-phosphate transaminase | D-Fructose 6-phosphate + gln-L → D-Glucosamine 6-phosphate + glu-L | cytosol | 2.6.1.16 | - | -
Phosphoglucosamine mutase | D-Glucosamine 1-phosphate ⇌ D-Glucosamine 6-phosphate | cytosol | 5.4.2.10 | - | -
Glutamate racemase | glu-D ⇌ glu-L | cytosol | 5.1.1.3 | - | -
Myo-inositol 1-phosphatase | mi1p-D + H2O → Myo-Inositol + Phosphate | cytosol | 3.1.3.25 | - | -
Undecaprenyl-diphosphatase | H2O + Undecaprenyl diphosphate → H+ + Phosphate + Undecaprenyl phosphate | cytosol | - | - | -
Undecaprenyl-diphosphatase (periplasm) | H2O + Undecaprenyl diphosphate → H+ + Phosphate + Undecaprenyl phosphate | periplasm | - | - | -
UDPgalactopyranose mutase | UDPgalactose → UDP-D-galacto-1,4-furanose | cytosol | 5.4.99.9 | - | -
GDP-4-dehydro-6-deoxy-D-mannose epimerase | GDP-4-dehydro-6-deoxy-D-mannose → GDP-4-oxo-L-fucose | cytosol | 5 | - | -
GDP-4-oxo-L-fucose reductase | GDP-4-oxo-L-fucose + H+ + NADPH → GDP-L-fucose + NADP+ | cytosol | 1.1.1.271 | - | -
GDP-mannose mannosyl hydrolase | GDP-D-mannose + H2O → D-Mannose + GDP C10H12N5O11P2 + H+ | cytosol | - | - | -
GDP-mannose phyrophosphatase | GDP-D-mannose + H2O → D-Mannose 1-phosphate + GMP C10H12N5O8P + 2 H+ | cytosol | 3.6.1.-, 3.6.1.21 | - | -
Mannose-1-phosphate guanylyltransferase (GDP) | GDP C10H12N5O11P2 + H+ + D-Mannose 1-phosphate → GDP-D-mannose + Phosphate | cytosol | 2.7.7.22 | - | -
GDP-D-mannose dehydratase | GDP-D-mannose → GDP-4-dehydro-6-deoxy-D-mannose + H2O | cytosol | 4.2.1.47 | - | -

Subsystem: Cell Envelope Biosynthesis